Phenylobacterium-zucineum (paromita98/RECONSTRUCTION-OF-GENOME-SCALE-METABOLIC-MODEL): D-galactarate degradation II
Organism: Phenylobacterium zucineum
3 reactions and 6 genes.

1. galactarate hydro-lyase (5-dehydro-4-deoxy-D-glucarate-forming) (rxn03887_c0), EC 4.2.1.42
   D-Mucic acid → H2O + 5-Dehydro-4-deoxy-D-glucarate  (cytosol)
   Genes: NC_011144_1_2808983_2810431
   KEGG R05608; MetaNetX MNXR99955

2. 5-Dehydro-4-deoxy-D-glucarate hydro-lyase (decarboxylating) (rxn01634_c0), EC 4.2.1.41
   H+ + 5-Dehydro-4-deoxy-D-glucarate → CO2 + H2O + 2,5-Dioxopentanoate  (cytosol)
   KEGG R02279; MetaNetX MNXR107425

3. 2,5-dioxopentanoate:NADP+ 5-oxidoreductase (rxn00196_c0), EC 1.2.1.3, 1.1.1.70
   H2O + NADP + 2,5-Dioxopentanoate ⇌ 2 H+ + 2-Oxoglutarate + NADPH  (cytosol)
   Genes: NC_011144_1_1133377_1131989 or NC_011144_1_1842043_1843404 or NC_011144_1_2233759_2232326 or NC_011144_1_2827533_2826115 or NC_011144_1_3263137_3261725
   KEGG R00264; MetaNetX MNXR106443